# Fatty acid metabolism - Dyadobacter fanqingshengii
KEGG pathway dfq01212
Organism: Dyadobacter fanqingshengii (Prokaryotes > Bacteria > Bacteroidota > Dyadobacter)
Derived from the reference map by orthology, which does not show that the pathway is active here.
Class: Pathway map

## Fatty acid biosynthesis, elongation (module M00083, complete in this genome)
Step 1: Acetyl-[acyl-carrier protein] + Malonyl-[acyl-carrier protein] => Acetoacetyl-[acp]. Acetyl-[acyl-carrier protein] + Malonyl-[acyl-carrier protein] <=> Acetoacetyl-[acp] + CO2 + Acyl-carrier protein (R04355, EC 2.3.1.179, 2.3.1.41). Catalysed by 3-oxoacyl-[acyl-carrier-protein] synthase I: NFI81_02425, NFI81_02450, NFI81_02465, NFI81_26220; 3-oxoacyl-[acyl-carrier-protein] synthase II: fabF (NFI81_19075), fabF (NFI81_24225).
Step 2: Acetoacetyl-[acp] => (3R)-3-Hydroxybutanoyl-[acyl-carrier protein]. (3R)-3-Hydroxybutanoyl-[acyl-carrier protein] + NADP+ <=> Acetoacetyl-[acp] + NADPH + H+ (R04533, EC 1.1.1.100). Catalysed by 3-oxoacyl-[acyl-carrier protein] reductase: fabG (NFI81_02420), NFI81_07820, NFI81_08695, NFI81_08890, NFI81_08895, NFI81_15535, NFI81_23240, fabG (NFI81_25575).
Step 3: (3R)-3-Hydroxybutanoyl-[acyl-carrier protein] => But-2-enoyl-[acyl-carrier protein]. (3R)-3-Hydroxybutanoyl-[acyl-carrier protein] <=> But-2-enoyl-[acyl-carrier protein] + H2O (R04428, EC 4.2.1.59). Catalysed by 3-hydroxyacyl-[acyl-carrier-protein] dehydratase: NFI81_02485; UDP-3-O-[3-hydroxymyristoyl] N-acetylglucosamine deacetylase / 3-hydroxyacyl-[acyl-carrier-protein] dehydratase: NFI81_23475.
Step 4: But-2-enoyl-[acyl-carrier protein] => Butyryl-[acp]. Butyryl-[acp] + NAD+ <=> But-2-enoyl-[acyl-carrier protein] + NADH + H+ (R04429, EC 1.3.1.9). Catalysed by enoyl-[acyl-carrier protein] reductase I: NFI81_20365. Alternatively: Butyryl-[acp] + NADP+ <=> But-2-enoyl-[acyl-carrier protein] + NADPH + H+ (R04430, EC 1.3.1.10). Catalysed by enoyl-[acyl-carrier protein] reductase I: NFI81_20365.
Step 5: Butyryl-[acp] + Malonyl-[acyl-carrier protein] => 3-Oxohexanoyl-[acp]. Butyryl-[acp] + Malonyl-[acyl-carrier protein] <=> 3-Oxohexanoyl-[acp] + CO2 + Acyl-carrier protein (R04952, EC 2.3.1.179, 2.3.1.41). Catalysed by 3-oxoacyl-[acyl-carrier-protein] synthase I: NFI81_02425, NFI81_02450, NFI81_02465, NFI81_26220; 3-oxoacyl-[acyl-carrier-protein] synthase II: fabF.
Step 6: 3-Oxohexanoyl-[acp] => (3R)-3-Hydroxyhexanoyl-[acyl-carrier protein]. (3R)-3-Hydroxyhexanoyl-[acyl-carrier protein] + NADP+ <=> 3-Oxohexanoyl-[acp] + NADPH + H+ (R04953, EC 1.1.1.100). Catalysed by 3-oxoacyl-[acyl-carrier protein] reductase: fabG, NFI81_07820, NFI81_08695, NFI81_08890, NFI81_08895, NFI81_15535, NFI81_23240.
Step 7: (3R)-3-Hydroxyhexanoyl-[acyl-carrier protein] => trans-Hex-2-enoyl-[acp]. (3R)-3-Hydroxyhexanoyl-[acyl-carrier protein] <=> trans-Hex-2-enoyl-[acp] + H2O (R04954, EC 4.2.1.59). Catalysed by 3-hydroxyacyl-[acyl-carrier-protein] dehydratase: NFI81_02485; UDP-3-O-[3-hydroxymyristoyl] N-acetylglucosamine deacetylase / 3-hydroxyacyl-[acyl-carrier-protein] dehydratase: NFI81_23475.
Step 8: trans-Hex-2-enoyl-[acp] => Hexanoyl-[acp]. Hexanoyl-[acp] + NAD+ <=> trans-Hex-2-enoyl-[acp] + NADH + H+ (R04955, EC 1.3.1.9). Catalysed by enoyl-[acyl-carrier protein] reductase I: NFI81_20365. Alternatively: Hexanoyl-[acp] + NADP+ <=> trans-Hex-2-enoyl-[acp] + NADPH + H+ (R04956, EC 1.3.1.10). Catalysed by enoyl-[acyl-carrier protein] reductase I: NFI81_20365.
Step 9: Hexanoyl-[acp] + Malonyl-[acyl-carrier protein] => 3-Oxooctanoyl-[acp]. Hexanoyl-[acp] + Malonyl-[acyl-carrier protein] <=> 3-Oxooctanoyl-[acp] + CO2 + Acyl-carrier protein (R04957, EC 2.3.1.179, 2.3.1.41). Catalysed by 3-oxoacyl-[acyl-carrier-protein] synthase I: NFI81_02425, NFI81_02450, NFI81_02465, NFI81_26220; 3-oxoacyl-[acyl-carrier-protein] synthase II: fabF.
Step 10: 3-Oxooctanoyl-[acp] => (3R)-3-Hydroxyoctanoyl-[acyl-carrier protein]. (3R)-3-Hydroxyoctanoyl-[acyl-carrier protein] + NADP+ <=> 3-Oxooctanoyl-[acp] + NADPH + H+ (R04536, EC 1.1.1.100). Catalysed by 3-oxoacyl-[acyl-carrier protein] reductase: fabG, NFI81_07820, NFI81_08695, NFI81_08890, NFI81_08895, NFI81_15535, NFI81_23240.
Step 11: (3R)-3-Hydroxyoctanoyl-[acyl-carrier protein] => trans-Oct-2-enoyl-[acp]. (3R)-3-Hydroxyoctanoyl-[acyl-carrier protein] <=> trans-Oct-2-enoyl-[acp] + H2O (R04537, EC 4.2.1.59). Catalysed by 3-hydroxyacyl-[acyl-carrier-protein] dehydratase: NFI81_02485; UDP-3-O-[3-hydroxymyristoyl] N-acetylglucosamine deacetylase / 3-hydroxyacyl-[acyl-carrier-protein] dehydratase: NFI81_23475.
Step 12: trans-Oct-2-enoyl-[acp] => Octanoyl-[acp]. Octanoyl-[acp] + NAD+ <=> trans-Oct-2-enoyl-[acp] + NADH + H+ (R04958, EC 1.3.1.9). Catalysed by enoyl-[acyl-carrier protein] reductase I: NFI81_20365. Alternatively: Octanoyl-[acp] + NADP+ <=> trans-Oct-2-enoyl-[acp] + NADPH + H+ (R04959, EC 1.3.1.10). Catalysed by enoyl-[acyl-carrier protein] reductase I: NFI81_20365.
Step 13: Octanoyl-[acp] + Malonyl-[acyl-carrier protein] => 3-Oxodecanoyl-[acp]. Octanoyl-[acp] + Malonyl-[acyl-carrier protein] <=> 3-Oxodecanoyl-[acp] + CO2 + Acyl-carrier protein (R04960, EC 2.3.1.179, 2.3.1.41). Catalysed by 3-oxoacyl-[acyl-carrier-protein] synthase I: NFI81_02425, NFI81_02450, NFI81_02465, NFI81_26220; 3-oxoacyl-[acyl-carrier-protein] synthase II: fabF.
Step 14: 3-Oxodecanoyl-[acp] => (3R)-3-Hydroxydecanoyl-[acyl-carrier protein]. (3R)-3-Hydroxydecanoyl-[acyl-carrier protein] + NADP+ <=> 3-Oxodecanoyl-[acp] + NADPH (R04534, EC 1.1.1.100). Catalysed by 3-oxoacyl-[acyl-carrier protein] reductase: fabG, NFI81_07820, NFI81_08695, NFI81_08890, NFI81_08895, NFI81_15535, NFI81_23240.
Step 15: (3R)-3-Hydroxydecanoyl-[acyl-carrier protein] => trans-Dec-2-enoyl-[acp]. (3R)-3-Hydroxydecanoyl-[acyl-carrier protein] <=> trans-Dec-2-enoyl-[acp] + H2O (R04535, EC 4.2.1.59). Catalysed by 3-hydroxyacyl-[acyl-carrier-protein] dehydratase: NFI81_02485; UDP-3-O-[3-hydroxymyristoyl] N-acetylglucosamine deacetylase / 3-hydroxyacyl-[acyl-carrier-protein] dehydratase: NFI81_23475.
Step 16: trans-Dec-2-enoyl-[acp] => Decanoyl-[acp]. Decanoyl-[acp] + NAD+ <=> trans-Dec-2-enoyl-[acp] + NADH + H+ (R04961, EC 1.3.1.9). Catalysed by enoyl-[acyl-carrier protein] reductase I: NFI81_20365. Alternatively: Decanoyl-[acp] + NADP+ <=> trans-Dec-2-enoyl-[acp] + NADPH + H+ (R04962, EC 1.3.1.10). Catalysed by enoyl-[acyl-carrier protein] reductase I: NFI81_20365.
Step 17: Decanoyl-[acp] + Malonyl-[acyl-carrier protein] => 3-Oxododecanoyl-[acp]. Decanoyl-[acp] + Malonyl-[acyl-carrier protein] <=> 3-Oxododecanoyl-[acp] + CO2 + Acyl-carrier protein (R04963, EC 2.3.1.179, 2.3.1.41). Catalysed by 3-oxoacyl-[acyl-carrier-protein] synthase I: NFI81_02425, NFI81_02450, NFI81_02465, NFI81_26220; 3-oxoacyl-[acyl-carrier-protein] synthase II: fabF.
Step 18: 3-Oxododecanoyl-[acp] => (3R)-3-Hydroxydodecanoyl-[acyl-carrier protein]. (3R)-3-Hydroxydodecanoyl-[acyl-carrier protein] + NADP+ <=> 3-Oxododecanoyl-[acp] + NADPH + H+ (R04964, EC 1.1.1.100). Catalysed by 3-oxoacyl-[acyl-carrier protein] reductase: fabG, NFI81_07820, NFI81_08695, NFI81_08890, NFI81_08895, NFI81_15535, NFI81_23240.
Step 19: (3R)-3-Hydroxydodecanoyl-[acyl-carrier protein] => trans-Dodec-2-enoyl-[acp]. (3R)-3-Hydroxydodecanoyl-[acyl-carrier protein] <=> trans-Dodec-2-enoyl-[acp] + H2O (R04965, EC 4.2.1.59). Catalysed by 3-hydroxyacyl-[acyl-carrier-protein] dehydratase: NFI81_02485; UDP-3-O-[3-hydroxymyristoyl] N-acetylglucosamine deacetylase / 3-hydroxyacyl-[acyl-carrier-protein] dehydratase: NFI81_23475.
Step 20: trans-Dodec-2-enoyl-[acp] => Dodecanoyl-[acyl-carrier protein]. Dodecanoyl-[acyl-carrier protein] + NAD+ <=> trans-Dodec-2-enoyl-[acp] + NADH + H+ (R04724, EC 1.3.1.9). Catalysed by enoyl-[acyl-carrier protein] reductase I: NFI81_20365. Alternatively: Dodecanoyl-[acyl-carrier protein] + NADP+ <=> trans-Dodec-2-enoyl-[acp] + NADPH + H+ (R04725, EC 1.3.1.10). Catalysed by enoyl-[acyl-carrier protein] reductase I: NFI81_20365.
Step 21: Dodecanoyl-[acyl-carrier protein] + Malonyl-[acyl-carrier protein] => 3-Oxotetradecanoyl-[acp]. Dodecanoyl-[acyl-carrier protein] + Malonyl-[acyl-carrier protein] <=> 3-Oxotetradecanoyl-[acp] + CO2 + Acyl-carrier protein (R04726, EC 2.3.1.179, 2.3.1.41). Catalysed by 3-oxoacyl-[acyl-carrier-protein] synthase I: NFI81_02425, NFI81_02450, NFI81_02465, NFI81_26220; 3-oxoacyl-[acyl-carrier-protein] synthase II: fabF.
Step 22: 3-Oxotetradecanoyl-[acp] => (3R)-3-Hydroxytetradecanoyl-[acyl-carrier protein]. (3R)-3-Hydroxytetradecanoyl-[acyl-carrier protein] + NADP+ <=> 3-Oxotetradecanoyl-[acp] + NADPH + H+ (R04566, EC 1.1.1.100). Catalysed by 3-oxoacyl-[acyl-carrier protein] reductase: fabG, NFI81_07820, NFI81_08695, NFI81_08890, NFI81_08895, NFI81_15535, NFI81_23240.
Step 23: (3R)-3-Hydroxytetradecanoyl-[acyl-carrier protein] => trans-Tetradec-2-enoyl-[acp]. (3R)-3-Hydroxytetradecanoyl-[acyl-carrier protein] <=> trans-Tetradec-2-enoyl-[acp] + H2O (R04568, EC 4.2.1.59). Catalysed by 3-hydroxyacyl-[acyl-carrier-protein] dehydratase: NFI81_02485; UDP-3-O-[3-hydroxymyristoyl] N-acetylglucosamine deacetylase / 3-hydroxyacyl-[acyl-carrier-protein] dehydratase: NFI81_23475.
Step 24: trans-Tetradec-2-enoyl-[acp] => Tetradecanoyl-[acp]. Tetradecanoyl-[acp] + NAD+ <=> trans-Tetradec-2-enoyl-[acp] + NADH + H+ (R04966, EC 1.3.1.9). Catalysed by enoyl-[acyl-carrier protein] reductase I: NFI81_20365. Alternatively: Tetradecanoyl-[acp] + NADP+ <=> trans-Tetradec-2-enoyl-[acp] + NADPH + H+ (R04967, EC 1.3.1.10). Catalysed by enoyl-[acyl-carrier protein] reductase I: NFI81_20365.
Step 25: Tetradecanoyl-[acp] + Malonyl-[acyl-carrier protein] => 3-Oxohexadecanoyl-[acp]. Tetradecanoyl-[acp] + Malonyl-[acyl-carrier protein] <=> 3-Oxohexadecanoyl-[acp] + CO2 + Acyl-carrier protein (R04968, EC 2.3.1.179, 2.3.1.41). Catalysed by 3-oxoacyl-[acyl-carrier-protein] synthase I: NFI81_02425, NFI81_02450, NFI81_02465, NFI81_26220; 3-oxoacyl-[acyl-carrier-protein] synthase II: fabF.
Step 26: 3-Oxohexadecanoyl-[acp] => (3R)-3-Hydroxypalmitoyl-[acyl-carrier protein]. (3R)-3-Hydroxypalmitoyl-[acyl-carrier protein] + NADP+ <=> 3-Oxohexadecanoyl-[acp] + NADPH + H+ (R04543, EC 1.1.1.100). Catalysed by 3-oxoacyl-[acyl-carrier protein] reductase: fabG, NFI81_07820, NFI81_08695, NFI81_08890, NFI81_08895, NFI81_15535, NFI81_23240.
Step 27: (3R)-3-Hydroxypalmitoyl-[acyl-carrier protein] => trans-Hexadec-2-enoyl-[acp]. (3R)-3-Hydroxypalmitoyl-[acyl-carrier protein] <=> trans-Hexadec-2-enoyl-[acp] + H2O (R04544, EC 4.2.1.59). Catalysed by 3-hydroxyacyl-[acyl-carrier-protein] dehydratase: NFI81_02485; UDP-3-O-[3-hydroxymyristoyl] N-acetylglucosamine deacetylase / 3-hydroxyacyl-[acyl-carrier-protein] dehydratase: NFI81_23475.
Step 28: trans-Hexadec-2-enoyl-[acp] => Hexadecanoyl-[acp]. Hexadecanoyl-[acp] + NAD+ <=> trans-Hexadec-2-enoyl-[acp] + NADH + H+ (R04969, EC 1.3.1.9). Catalysed by enoyl-[acyl-carrier protein] reductase I: NFI81_20365. Alternatively: Hexadecanoyl-[acp] + NADP+ <=> trans-Hexadec-2-enoyl-[acp] + NADPH + H+ (R04970, EC 1.3.1.10). Catalysed by enoyl-[acyl-carrier protein] reductase I: NFI81_20365.

## Fatty acid biosynthesis, initiation (module M00082, complete in this genome)
Step 1: Acetyl-CoA => Malonyl-CoA. ATP + Acetyl-CoA + HCO3- <=> ADP + Orthophosphate + Malonyl-CoA (R00742, EC 6.4.1.2). Catalysed by acetyl-CoA carboxylase, biotin carboxylase subunit: accC (NFI81_17705); acetyl-CoA carboxylase carboxyl transferase subunit alpha: NFI81_11130; acetyl-CoA carboxylase carboxyl transferase subunit beta: accD (NFI81_21045); acetyl-CoA carboxylase biotin carboxyl carrier protein: accB (NFI81_17700).
Step 2: Malonyl-CoA => Malonyl-[acyl-carrier protein]. Malonyl-CoA + Acyl-carrier protein <=> CoA + Malonyl-[acyl-carrier protein] (R01626, EC 2.3.1.39). Catalysed by [acyl-carrier-protein] S-malonyltransferase: fabD (NFI81_18635).
Step 3: From the substrate of step 1: Acetyl-CoA => Acetyl-[acyl-carrier protein]. Reaction R01624. No gene is listed for this step.
Step 4: Acetyl-[acyl-carrier protein] + Malonyl-[acyl-carrier protein] => Acetoacetyl-[acp]. Reaction R04355 (NFI81_02425, NFI81_02450, NFI81_02465, NFI81_26220, fabF), as in step 1 of module M00083.
  Alternative to steps 3-4: Acetyl-CoA + Malonyl-[acyl-carrier protein] => Acetoacetyl-[acp]. Acetyl-CoA + Malonyl-[acyl-carrier protein] <=> Acetoacetyl-[acp] + CoA + CO2 (R10707, EC 2.3.1.180). Catalysed by 3-oxoacyl-[acyl-carrier-protein] synthase III: NFI81_13085, NFI81_17690, NFI81_18925, NFI81_26190.

## Further reactions
  (S)-3-Hydroxyhexadecanoyl-CoA <=> 3-Oxopalmitoyl-CoA. (S)-3-Hydroxyhexadecanoyl-CoA + NAD+ <=> 3-Oxopalmitoyl-CoA + NADH + H+ (R04737, EC 1.1.1.35). Catalysed by 3-hydroxyacyl-CoA dehydrogenase: NFI81_20450.
  3-Oxopalmitoyl-CoA <=> Tetradecanoyl-CoA + Acetyl-CoA. Tetradecanoyl-CoA + Acetyl-CoA <=> CoA + 3-Oxopalmitoyl-CoA (R03991, EC 2.3.1.16). Catalysed by acetyl-CoA acyltransferase: NFI81_20575.
  (S)-3-Hydroxytetradecanoyl-CoA <=> 3-Oxotetradecanoyl-CoA. (S)-3-Hydroxytetradecanoyl-CoA + NAD+ <=> 3-Oxotetradecanoyl-CoA + NADH (R04739, EC 1.1.1.35). Catalysed by 3-hydroxyacyl-CoA dehydrogenase: NFI81_20450.
  3-Oxotetradecanoyl-CoA <=> Lauroyl-CoA + Acetyl-CoA. Lauroyl-CoA + Acetyl-CoA <=> CoA + 3-Oxotetradecanoyl-CoA (R03858, EC 2.3.1.16). Catalysed by acetyl-CoA acyltransferase: NFI81_20575.
  (S)-3-Hydroxydodecanoyl-CoA <=> 3-Oxododecanoyl-CoA. (S)-3-Hydroxydodecanoyl-CoA + NAD+ <=> 3-Oxododecanoyl-CoA + NADH + H+ (R04741, EC 1.1.1.35). Catalysed by 3-hydroxyacyl-CoA dehydrogenase: NFI81_20450.
  3-Oxododecanoyl-CoA <=> Decanoyl-CoA + Acetyl-CoA. Decanoyl-CoA + Acetyl-CoA <=> CoA + 3-Oxododecanoyl-CoA (R04742, EC 2.3.1.16). Catalysed by acetyl-CoA acyltransferase: NFI81_20575.
  (S)-Hydroxydecanoyl-CoA <=> 3-Oxodecanoyl-CoA. (S)-Hydroxydecanoyl-CoA + NAD+ <=> 3-Oxodecanoyl-CoA + NADH + H+ (R04743, EC 1.1.1.35). Catalysed by 3-hydroxyacyl-CoA dehydrogenase: NFI81_20450.
  3-Oxodecanoyl-CoA <=> Octanoyl-CoA + Acetyl-CoA. Octanoyl-CoA + Acetyl-CoA <=> CoA + 3-Oxodecanoyl-CoA (R03778, EC 2.3.1.16). Catalysed by acetyl-CoA acyltransferase: NFI81_20575.
  (S)-3-Hydroxyoctanoyl-CoA <=> 3-Oxooctanoyl-CoA. (S)-3-Hydroxyoctanoyl-CoA + NAD+ <=> 3-Oxooctanoyl-CoA + NADH + H+ (R04745, EC 1.1.1.35). Catalysed by 3-hydroxyacyl-CoA dehydrogenase: NFI81_20450.
  3-Oxooctanoyl-CoA <=> Hexanoyl-CoA + Acetyl-CoA. Hexanoyl-CoA + Acetyl-CoA <=> CoA + 3-Oxooctanoyl-CoA (R04747, EC 2.3.1.16). Catalysed by acetyl-CoA acyltransferase: NFI81_20575.
  Hexanoyl-CoA => trans-Hex-2-enoyl-CoA. Hexanoyl-CoA + FAD <=> trans-Hex-2-enoyl-CoA + FADH2 (R04751, EC 1.3.8.1). Catalysed by butyryl-CoA dehydrogenase: NFI81_23535.
  (S)-Hydroxyhexanoyl-CoA <=> 3-Oxohexanoyl-CoA. (S)-Hydroxyhexanoyl-CoA + NAD+ <=> 3-Oxohexanoyl-CoA + NADH + H+ (R04748, EC 1.1.1.35). Catalysed by 3-hydroxyacyl-CoA dehydrogenase: NFI81_20450.
  3-Oxohexanoyl-CoA <=> Butanoyl-CoA + Acetyl-CoA. Acetyl-CoA + Butanoyl-CoA <=> CoA + 3-Oxohexanoyl-CoA (R01177, EC 2.3.1.16, 2.3.1.9). Catalysed by acetyl-CoA C-acetyltransferase: NFI81_09440; acetyl-CoA acyltransferase: NFI81_20575.
  Butanoyl-CoA <=> Crotonoyl-CoA. Butanoyl-CoA + FAD <=> FADH2 + Crotonoyl-CoA (R01175, EC 1.3.8.1). Catalysed by butyryl-CoA dehydrogenase: NFI81_23535.
  (S)-3-Hydroxybutanoyl-CoA <=> Acetoacetyl-CoA. (S)-3-Hydroxybutanoyl-CoA + NAD+ <=> Acetoacetyl-CoA + NADH + H+ (R01975, EC 1.1.1.35). Catalysed by 3-hydroxyacyl-CoA dehydrogenase: NFI81_20450.
  Acetoacetyl-CoA <=> Acetyl-CoA. 2 Acetyl-CoA <=> CoA + Acetoacetyl-CoA (R00238, EC 2.3.1.16, 2.3.1.9). Catalysed by acetyl-CoA C-acetyltransferase: NFI81_09440; acetyl-CoA acyltransferase: NFI81_20575.
  Hexadecanoic acid => Palmitoyl-CoA. ATP + Hexadecanoic acid + CoA <=> AMP + Palmitoyl-CoA + Diphosphate (R01280, EC 6.2.1.3). Catalysed by long-chain-fatty-acid---CoA ligase: NFI81_22425.
  Hexadecanoyl-[acp] => 3-Oxostearoyl-[acp]. Hexadecanoyl-[acp] + Malonyl-[acyl-carrier protein] <=> 3-Oxostearoyl-[acp] + Acyl-carrier protein + CO2 (R07762, EC 2.3.1.179, 2.3.1.41). Catalysed by 3-oxoacyl-[acyl-carrier-protein] synthase I: NFI81_02425, NFI81_02450, NFI81_02465, NFI81_26220; 3-oxoacyl-[acyl-carrier-protein] synthase II: fabF.
  3-Oxostearoyl-[acp] => (3R)-3-Hydroxyoctadecanoyl-[acyl-carrier protein]. 3-Oxostearoyl-[acp] + NADPH + H+ <=> (3R)-3-Hydroxyoctadecanoyl-[acyl-carrier protein] + NADP+ (R07763, EC 1.1.1.100). Catalysed by 3-oxoacyl-[acyl-carrier protein] reductase: fabG, NFI81_07820, NFI81_08695, NFI81_08890, NFI81_08895, NFI81_15535, NFI81_23240.
  (3R)-3-Hydroxyoctadecanoyl-[acyl-carrier protein] => (2E)-Octadecenoyl-[acp]. (3R)-3-Hydroxyoctadecanoyl-[acyl-carrier protein] <=> (2E)-Octadecenoyl-[acp] + H2O (R07764, EC 2.3.1.-, 4.2.1.-). Catalysed by 3-hydroxyacyl-[acyl-carrier-protein] dehydratase: NFI81_02485.
  (2E)-Octadecenoyl-[acp] => Octadecanoyl-[acyl-carrier protein]. (2E)-Octadecenoyl-[acp] + NADH + H+ <=> Octadecanoyl-[acyl-carrier protein] + NAD+ (R07765, EC 1.3.1.9). Catalysed by enoyl-[acyl-carrier protein] reductase I: NFI81_20365.
  Links Octadecanoyl-[acyl-carrier protein] and Oleoyl-[acyl-carrier protein]. Octadecanoyl-[acyl-carrier protein] + 2 Reduced ferredoxin + Oxygen + 2 H+ <=> Oleoyl-[acyl-carrier protein] + 2 Oxidized ferredoxin + 2 H2O (R03370, EC 1.14.19.2). Catalysed by acyl-[acyl-carrier protein] desaturase: NFI81_10850.
  Links Stearoyl-CoA and Oleoyl-CoA. Stearoyl-CoA + 2 Ferrocytochrome b5 + Oxygen + 2 H+ <=> Oleoyl-CoA + 2 Ferricytochrome b5 + 2 H2O (R02222, EC 1.14.19.1). Catalysed by stearoyl-CoA desaturase (Delta-9 desaturase): NFI81_07045.

## Modules complete in this genome
  beta-Oxidation, acyl-CoA synthesis (M00086)
  Fatty acid biosynthesis, initiation (M00082)
  Fatty acid biosynthesis, elongation (M00083)
